O-GLYCAN SYNTHESIS in an organism or community that the file does not name
Subsystem of model_iCHO2291 (LewisLabUCSD/iCHO3K), a genome-scale metabolic model of an organism or community that the file does not name. It holds 40 reactions and 59 genes.

1. GalNAc transferase, Golgi apparatus (GALNTg), EC 2.4.1.41
   UDP-N-acetyl-D-galactosamine(2-) + protein-linked serine or threonine residue (O-glycosylation site) => H+ + UDP + Tn antigen  (Golgi apparatus)
   Genes: (100751126) or (100763868) or (100767525) or (100768831) or (100764127) or (100762043) or (100766936) or (100753226) or (100773797) or (100768523) or (100757219) or (100758359) or (100772146) or (100765247) or (100759781) or (100767393) or (100764829) or (100750837) or (100761752)

2. Core 3 beta-GlcNAc-transferase, Golgi apparatus (CORE3GTg), EC 2.4.1.147
   UDP-N-acetyl-alpha-D-glucosamine(2-) + Tn antigen => H+ + UDP + Core 3  (Golgi apparatus)
   Genes: 100768656

3. Core 4 beta6-GalNAc-transferase, Golgi apparatus (CORE4GTg), EC 2.4.1.148
   UDP-N-acetyl-alpha-D-glucosamine(2-) + Core 3 => H+ + UDP + Core 4  (Golgi apparatus)
   Genes: 100774815

4. Core 5 alpha-GalNAc-transferase, Golgi apparatus (CORE5GTg), EC 2.4.1.313
   UDP-N-acetyl-D-galactosamine(2-) + Tn antigen => H+ + UDP + Core 5  (Golgi apparatus)

5. Core 6 beta-GlcNAc-transferase A, Golgi apparatus (CORE6GTg), EC 2.4.1.102
   UDP-N-acetyl-alpha-D-glucosamine(2-) + Tn antigen => H+ + UDP + Core 6  (Golgi apparatus)
   Genes: 100767124

6. N-acetylgalactosamine 4-beta-galactosyltransferase, Golgi apparatus (N4Tg), EC 2.4.1.38
   UDP-D-galactose(2-) + Core 6 => H+ + UDP + F1alpha  (Golgi apparatus)
   Genes: 100689347

7. Core 7 alpha-GalNAc-transferase, Golgi apparatus (CORE7GTg)
   UDP-N-acetyl-D-galactosamine(2-) + Tn antigen => H+ + UDP + Core 7  (Golgi apparatus)

8. N-acetylgalactosamine 3-alpha-galactosyltransferase, Golgi apparatus (CORE8GTg)
   UDP-D-galactose(2-) + Tn antigen => H+ + UDP + Core 8  (Golgi apparatus)

9. N-acetylgalactosamine 3-beta-galactosyltransferase, Golgi apparatus (N3Tg), EC 2.4.1.122
   UDP-D-galactose(2-) + Tn antigen => H+ + UDP + T antigen (core 1)  (Golgi apparatus)
   Genes: 100761169

10. alpha 1,4-N-acetylglucosaminyltransferase, Golgi apparatus (A4GNT1g), EC 2.4.1.-
   UDP-N-acetyl-alpha-D-glucosamine(2-) + T antigen (core 1) => H+ + UDP + GlcNAc-alpha-1,4-Core 1  (Golgi apparatus)
   Genes: 100771969

11. Core 2 acetylglucosaminyltransferase, Golgi apparatus (CORE2GTg), EC 2.4.1.102
   UDP-N-acetyl-alpha-D-glucosamine(2-) + T antigen (core 1) => H+ + UDP + Core 2  (Golgi apparatus)
   Genes: (100767124) or (100774815) or (100757239)

12. alpha 1,4-N-acetylglucosaminyltransferase, Golgi apparatus (A4GNT2g), EC 2.4.1.-
   UDP-N-acetyl-alpha-D-glucosamine(2-) + Core 2 => H+ + UDP + GlcNAc-alpha-1,4-Core 2  (Golgi apparatus)
   Genes: 100771969

13. beta-galactoside alpha-2,3-sialyltransferase (T antigen) (S23Tg), EC 2.4.99.4
   T antigen (core 1) + CMP-N-acetyl-beta-neuraminate(2-) => H+ + CMP + sialyl-T antigen  (Golgi apparatus)
   Genes: 100754088

14. alpha-N-acetylgalactosaminide alpha-2,6-sialyltransferase (NS26T2g), EC 2.4.99.3
   CMP-N-acetyl-beta-neuraminate(2-) + sialyl-T antigen => H+ + CMP + disialyl-T antigen  (Golgi apparatus)
   Genes: (100763224) or (103164123) or (103161711)

15. alpha-N-acetylgalactosaminide alpha-2,6-sialyltransferase (NS26Tg), EC 2.4.99.3
   CMP-N-acetyl-beta-neuraminate(2-) + Tn antigen => H+ + CMP + sialyl-Tn antigen  (Golgi apparatus)
   Genes: (100763224) or (103164123) or (103161711)

16. GlcNAc transferase, Golgi apparatus (GLCNCTg), EC 2.4.1.255
   UDP-N-acetyl-alpha-D-glucosamine(2-) + protein-linked serine or threonine residue (O-glycosylation site) => H+ + UDP + oglcnc_ser_thr  (Golgi apparatus)
   Genes: (100757071) or (100768670)

17. GDP-Fucose Protein O-Fucosyltransferase (GDPFPOFTr), EC 2.4.1.221
   GDP-L-fucose + Ser FSLASH Thr g => H+ + GDP C10H12N5O11P2 + fser  (endoplasmic reticulum)
   Genes: (100753417) or (100765129)

18. UDP-glucose:O-linked fucose beta-1,3-glucosyltransferase (UPDGOFUCBGTr), EC 2.4.1.-
   UDPglucose + fser => UDP + gfser  (endoplasmic reticulum)
   Genes: 100759864

19. fser transport (FSERterg)
   fser [endoplasmic reticulum] => fser [Golgi apparatus]

20. UDP-D-GlcNAc:O-L-fucosylpeptide 3-beta-N-acetyl-D-glucosaminyltransferase (OFPGLCNACTg), EC 2.4.1.222
   UDP-N-acetyl-alpha-D-glucosamine(2-) + fser => UDP + nfser  (Golgi apparatus)
   Genes: (100762397) or (100762875) or (100771257)

21. UDP-galactose:N-acetyl-beta-D-glucosaminylglycopeptide beta-1,4-galactosyltransferase (GNOFPGALTg), EC 2.4.1.-
   UDP-D-galactose(2-) + nfser => UDP + lnfser  (Golgi apparatus)
   Genes: (100689430) or (100689346) or (100689434) or (100689347)

22. CMP-N-acetylneuraminate:beta-D-galactosyl-(1->4)-N-acetyl-beta-D-glucosamine alpha-(2->6)-N-acetylneuraminyltransferase (ST6GALGNFTg), EC 2.4.99.1
   CMP-N-acetyl-beta-neuraminate(2-) + lnfser => CMP + slnfser  (Golgi apparatus)
   Genes: (100689389) or (100763756)

23. protein O-glucosyltransferase (POGLUTr), EC 2.4.2.26
   UDPglucose + Ser FSLASH Thr g => H+ + UDP + gser  (endoplasmic reticulum)
   Genes: 100760325

24. UDP-xylose:glucoside alpha-1,3-xylosyltransferase (GXYLTr), EC 2.4.2.n2
   UDP-alpha-D-xylose(2-) + gser => UDP + xgser  (endoplasmic reticulum)
   Genes: (100760543) or (100758512)

25. dolichyl-beta-D-mannosyl-phosphate:protein-serine O-D-mannosyltransferase (DOLPOMTr), EC 2.4.1.109
   Dolichyl phosphate D-mannose + Ser FSLASH Thr g => dolichyl phosphate(2-) + mser  (endoplasmic reticulum)
   Genes: (100755033) or (100764752)

26. protein O-mannose beta-1,4-N-acetylglucosaminyltransferase (POMGNTr), EC 2.4.1.312
   UDP-N-acetyl-alpha-D-glucosamine(2-) + mser => UDP + n(m)ser  (endoplasmic reticulum)
   Genes: 100770708

27. protein O-mannose beta-1,3-N-acetylgalactosaminyltransferase (POMGNGALNTr), EC 2.4.1.313
   UDP-N-acetyl-D-galactosamine(2-) + n(m)ser => UDP + corem3  (endoplasmic reticulum)
   Genes: 100768564

28. protein-O-mannose kinase (POMKr), EC 2.7.1.183
   ATP(4-) + corem3 => ADP(3-) + pcorem3  (endoplasmic reticulum)
   Genes: 100771074

29. pcorem3 transport (PCOREM3terg)
   pcorem3 [endoplasmic reticulum] => pcorem3 [Golgi apparatus]

30. protein-O-mannose CDP-ribitoltransferase (POCDPRBTLTg), EC 2.-.-.-
   CDPribitol + pcorem3 => rbtlpgalnmser + CDP C9H12N3O11P2  (Golgi apparatus)
   Genes: 100761516

31. protein-O-mannose CDP-ribitoltransferase (POCDPRBTLT2g), EC 2.-.-.-
   CDPribitol + rbtlpgalnmser => CDP C9H12N3O11P2 + rbtlprbtlpgalnmser  (Golgi apparatus)

32. UDP-D-Xylose:Ribitol-5-Phosphate Beta1,4-Xylosyltransferase (POXYLTg), EC 2.4.2.-
   UDP-alpha-D-xylose(2-) + rbtlprbtlpgalnmser => UDP + xylrbtlprbtlpgalnmser  (Golgi apparatus)
   Genes: 100757873

33. UDP-GlcNAc:BetaGal Beta-1,3-N-Acetylglucosaminyltransferase (POGLCNACTg), EC 2.4.1.149
   UDP-N-acetyl-alpha-D-glucosamine(2-) + xylrbtlprbtlpgalnmser => UDP + nxylrbtlprbtlpgalnmser  (Golgi apparatus)
   Genes: 100762253

34. LARGE Xylosyl- And Glucuronyltransferase (LARGEg), EC 2.4.2.-
   UDP-alpha-D-xylose(2-) + nxylrbtlprbtlpgalnmser => UDP + adystroglycan  (Golgi apparatus)
   Genes: (100765249) or (100750932)

35. mser transport (MSERterg)
   mser [endoplasmic reticulum] => mser [Golgi apparatus]

36. protein O-linked mannose N-acetylglucosaminyltransferase (POMGNT2g), EC 2.4.1.312
   UDP-N-acetyl-alpha-D-glucosamine(2-) + mser => UDP + nmser  (Golgi apparatus)
   Genes: 100772511

37. UDP-galactose:N-acetyl-beta-D-glucosaminylglycopeptide beta-1,4-galactosyltransferase (GNOFGALTg), EC 2.4.1.133
   UDP-D-galactose(2-) + nmser => UDP + corem1  (Golgi apparatus)
   Genes: (100689430) or (100689346) or (100689434) or (100689347)

38. Mannosyl (Alpha-1,6-)-Glycoprotein Beta-1,6-N-Acetyl-Glucosaminyltransferase (MNSERGALTg), EC 2.4.1.155
   UDP-D-galactose(2-) + nmser => UDP + n2mser  (Golgi apparatus)
   Genes: 100771275

39. UDP-galactose:N-acetyl-beta-D-glucosaminylglycopeptide beta-1,4-galactosyltransferase (GNOFPGALT2g), EC 2.4.1.133
   UDP-D-galactose(2-) + n2mser => UDP + corem2  (Golgi apparatus)
   Genes: (100689430) or (100689346) or (100689434) or (100689347)

40. D-Ribitol-5-Phosphate Cytidylyltransferase (RBT5PCYTr), EC 2.7.7.40
   CTP + D-ribitol 5-phosphate => Diphosphate(3-) + CDPribitol  (cytosol)
   Genes: 100759830

Genes: 100771969, 100767124, 100774815, 100757239, 100768656, 100751126, 100763868, 100767525, 100768831, 100764127, 100762043, 100766936, 100753226, 100773797, 100768523, 100757219, 100758359, 100772146, 100765247, 100759781, 100767393, 100764829, 100750837, 100761752, 100761169, 100689347, 100763224, 103164123, 103161711, 100754088, 100757071, 100768670, 100753417, 100765129, 100759864, 100762397, 100762875, 100771257, 100689430, 100689346, 100689434, 100689389, 100763756, 100760325, 100760543, 100758512, 100755033, 100764752, 100770708, 100768564, 100771074, 100759830, 100761516, 100757873, 100762253, 100765249, 100750932, 100772511, 100771275